Lysine metabolism in an organism or community that the file does not name
Subsystem of 1362_or_mb1_mdr_rdr_dp_mb2_lib_bz_fix (JorgeAEP/JorgeEspejel_MasterThesis), a genome-scale metabolic model of an organism or community that the file does not name. It holds 11 reactions and 7 genes.
The model file names no subsystems; reactions are grouped by the subsystem or pathway that their identifiers have in BiGG, VMH, KEGG or MetaCyc, so a group may be only a fragment of its pathway.

reaction | equation | compartment | EC | gene rule | PMID
AASAD3: L-aminoadipate-semialdehyde dehydrogenase (NADH) | L 2 Aminoadipate 6 semialdehyde + H2O + NAD+ -> L 2 Aminoadipate + 2 H+ + NADH | cytosol | 1.2.1.31 | EBJKAJ_02784 | -
AATA: 2 aminoadipate transaminase | 2 Oxoadipate + L-Glutamate <-> L 2 Aminoadipate + 2-Oxoglutarate | cytosol | 2.6.1.39 | - | -
APTNAT: 5-aminopentanoate:2-oxoglutarate aminotransferase | 5-Aminopentanoate + 2-Oxoglutarate <-> L-Glutamate + 5-Oxopentanoate | cytosol | 2.6.1.48 | - | -
OXPTNDH: Glutarate-semialdehyde:NAD+ oxidoreductase | H2O + NAD+ + 5-Oxopentanoate <-> Glutarate + 2 H+ + NADH | cytosol | 1.2.1.20 | - | -
GLCOAS: Glutaryl-CoA synthetase | ATP + CoA + Glutarate -> ADP + Glutaryl-CoA mitochondria + Phosphate | cytosol | 6.2.1.6 | EBJKAJ_02121 | -
GLCOASYNT: Glutaryl CoAdihydrolipoamide S succinyltransferase | S-Glutaryldihydrolipoamide + CoA <-> Dihydrolipoamide + Glutaryl-CoA mitochondria | cytosol | 2.3.1.61 | EBJKAJ_03100 or EBJKAJ_03101 | -
GLUTCOADHc: Glutaryl-CoA dehydrogenase (citosol) | FAD + H+ + Glutaryl-CoA mitochondria -> Crotonoyl-CoA + CO2 + FADH2 | cytosol | 1.3.8.6, 1.3.99.7 | EBJKAJ_03636 | -
DAPAT: Cadaverine aminotranferase | 1,5-Diaminopentane + 2-Oxoglutarate -> L-Glutamate + H2O + H+ + Piperideine | cytosol | - | - | -
PPRDNDH: Piperideine dehydrogenase | 2 H2O + NAD+ + Piperideine -> 5-Aminopentanoate + H+ + NADH | cytosol | 1.5.1 | EBJKAJ_01010 | -
DLYSAD: D Amino acid dehydrogenase | FAD + H2O + D-Lysine -> FADH2 + Ammonium + 6-Amino-2-oxohexanoate | cytosol | - | EBJKAJ_02518 | -
DLYSPYRAT: D Lysinepyruvate aminotransferase | D-Lysine + Pyruvate <-> 6-Amino-2-oxohexanoate + D-Alanine | cytosol | - | - | -